Aminoacyl-tRNA biosynthesis in Polynucleobacter necessarius subsp. asymbioticus (strain DSM 18221 / CIP 109841 / QLW-P1DMWA-1)
Subsystem of Path2Models BMID000000140224, a genome-scale metabolic model of Polynucleobacter necessarius subsp. asymbioticus (strain DSM 18221 / CIP 109841 / QLW-P1DMWA-1). It holds 23 reactions and 27 genes.
The model assigns no subsystems; reactions are grouped by the KEGG pathway of their KEGG reaction, so a group may be only a fragment of its pathway. Arrows are two-way because the pipeline did not curate directions.

1. 10-Formyltetrahydrofolate:L-methionyl-tRNA N-formyltransferase, EC 2.1.2.9
   (6S)-5,6,7,8-tetrahydrofolate + N-formylmethionyl-tRNA(fMet) <=> 10-formyltetrahydrofolate(2-) + Met-tRNA(Met)  (intracellular)
   Genes: PNUC_RS02270 or PNUC_RS03345 or fmt

2. L-Methionine:tRNAMet ligase (AMP-forming), EC 6.1.1.10
   H(+) + diphosphate(3-) + AMP + Met-tRNA(Met) <=> ATP + L-methionine zwitterion + tRNA(Met)  (intracellular)
   Genes: metG

3. L-Cysteine:tRNA(Cys) ligase (AMP-forming), EC 6.1.1.16
   H(+) + ATP + L-cysteine zwitterion + tRNA(Cys) <=> diphosphate(3-) + AMP + L-cysteinyl-tRNA(Cys)  (intracellular)
   Genes: cysS

4. L-glutamate:tRNA(Glu) ligase (AMP-forming), EC 6.1.1.17, 6.1.1.24
   ATP + L-glutamate + tRNA(Glu) <=> diphosphate(3-) + AMP + L-glutamyl-tRNA(Glu)  (intracellular)
   Genes: gltX

5. Glu-tRNA(Gln):L-glutamine amido-ligase(ADP-forming), EC 6.3.5.7
   H2O + ATP + L-glutamine zwitterion + L-glutamyl-tRNA(Glu) <=> 2 H(+) + ADP + L-glutamate + Gln-tRNA(Gln) + phosphate  (intracellular)
   Genes: gatB or gatA or gatC

6. L-Glutamine:tRNA(Gln) ligase (AMP-forming), EC 6.1.1.18
   H(+) + diphosphate(3-) + AMP + Gln-tRNA(Gln) <=> ATP + L-glutamine zwitterion + tRNA(Gln)  (intracellular)
   Genes: PNUC_RS08955

7. Asp-tRNA(Asn):L-glutamine amido-ligase (ADP-forming), EC 6.3.5.6
   H2O + ATP + L-glutamine zwitterion + L-aspartyl-tRNA(Asn) <=> 2 H(+) + ADP + L-glutamate + Asn-tRNA(Asn) + phosphate  (intracellular)
   Genes: gatB or gatA or gatC

8. L-Isoleucine:tRNA(Ile) ligase (AMP-forming), EC 6.1.1.5
   H(+) + diphosphate(3-) + AMP + L-isoleucyl-tRNA(Ile) <=> L-isoleucine zwitterion + ATP + tRNA(Ile)  (intracellular)
   Genes: ileS

9. L-Histidine:tRNA(His) ligase (AMP-forming), EC 6.1.1.21
   H(+) + diphosphate(3-) + AMP + L-histidyl-tRNA(His) <=> L-histidine zwitterion + ATP + tRNA(His)  (intracellular)
   Genes: hisS

10. L-Phenylalanine:tRNA(Ala) ligase (AMP-forming), EC 6.1.1.20
   H(+) + diphosphate(3-) + AMP + L-phenylalanyl-tRNA(Phe) <=> ATP + tRNA(Phe) + L-phenylalanine  (intracellular)
   Genes: pheS or pheT

11. L-Arginine:tRNA(Arg) ligase (AMP-forming), EC 6.1.1.19
   2 H(+) + diphosphate(3-) + AMP + Arg-tRNA(Arg) <=> ATP + L-argininium(1+) + tRNA(Arg)  (intracellular)
   Genes: argS

12. glycine:tRNA(Gly) ligase (AMP-forming), EC 6.1.1.14
   H(+) + diphosphate(3-) + AMP + glycyl-tRNA(Gly) <=> glycine + ATP + tRNA(Gly)  (intracellular)
   Genes: glyQ or glyS

13. L-Aspartate:tRNA(Asp) ligase (AMP-forming), EC 6.1.1.12, 6.1.1.23
   ATP + L-aspartate(1-) + tRNA(Asp) <=> diphosphate(3-) + AMP + L-aspartyl-tRNA(Asn)  (intracellular)
   Genes: aspS

14. L-Serine:tRNA(Ser) ligase (AMP-forming), EC 6.1.1.11
   H(+) + diphosphate(3-) + AMP + L-seryl-tRNA(Ser) <=> ATP + L-serine + tRNA(Ser)  (intracellular)
   Genes: serS

15. L-serine:tRNASec ligase (AMP-forming), EC 6.1.1.11
   H(+) + ATP + L-serine + tRNA(Sec) <=> diphosphate(3-) + AMP + L-seryl-tRNA(Sec)  (intracellular)
   Genes: serS

16. L-Valine:tRNAVal ligase (AMP-forming), EC 6.1.1.9
   H(+) + diphosphate(3-) + AMP + L-valyl-tRNA(Val) <=> L-valine zwitterion + ATP + tRNA(Val)  (intracellular)
   Genes: PNUC_RS08925

17. L-Alanine:tRNA(Ala) ligase (AMP-forming), EC 6.1.1.7
   H(+) + diphosphate(3-) + AMP + Ala-tRNA(Ala) <=> ATP + L-alanine zwitterion + tRNA(Ala)  (intracellular)
   Genes: alaS

18. L-Lysine:tRNALys ligase (AMP-forming), EC 6.1.1.6
   H(+) + ATP + L-lysinium(1+) + MNXM95609 <=> diphosphate(3-) + AMP + L-lysyl-tRNA(Lys)  (intracellular)
   Genes: lysS

19. L-Leucine:tRNA(Leu) ligase (AMP-forming), EC 6.1.1.4
   H(+) + diphosphate(3-) + AMP + Leu-tRNA(Leu) <=> L-leucine zwitterion + ATP + tRNA(Leu)  (intracellular)
   Genes: leuS

20. L-Threonine:tRNA(Thr) ligase (AMP-forming), EC 6.1.1.3
   H(+) + diphosphate(3-) + AMP + L-threonyl-tRNA(Thr) <=> L-threonine zwitterion + ATP + tRNA(Thr)  (intracellular)
   Genes: thrS

21. L-Tryptophan -tRNA(Trp) ligase (AMP-forming), EC 6.1.1.2
   H(+) + diphosphate(3-) + AMP + L-tryptophyl-tRNA(Trp) <=> ATP + tRNA(Trp) + L-tryptophan zwitterion  (intracellular)
   Genes: PNUC_RS04400

22. L-Tyrosine:tRNA(Tyr) ligase (AMP-forming), EC 6.1.1.1
   H(+) + diphosphate(3-) + AMP + L-tyrosyl-tRNA(Tyr) <=> ATP + L-tyrosine zwitterion + tRNA(Tyr)  (intracellular)
   Genes: tyrS

23. L-proline:tRNA(Pro) ligase (AMP-forming), EC 6.1.1.15
   H(+) + diphosphate(3-) + AMP + L-prolyl-tRNA(Pro) <=> L-proline + ATP + tRNA(Pro)  (intracellular)
   Genes: PNUC_RS01070